One subsystem of bin78.mdl (vicru93/Community-scale-metabolic-modelling-in-AD), a genome-scale metabolic model of an organism or community that the file does not name: 8 reactions and 4 genes.
The model file names no subsystems; reactions are grouped by the subsystem or pathway that their identifiers have in BiGG, VMH, KEGG or MetaCyc, so a group may be only a fragment of its pathway.

1. Cadmium-translocating P-type ATPase, EC 3.6.3.46, 3.6.3.3
   H2O [cytosol] + ATP [cytosol] + Cd2+ [cytosol] -> ADP [cytosol] + Phosphate [cytosol] + H+ [cytosol] + Cd2+ [extracellular space]
   Genes: bin78.fa_assembly.RAST.CDS.1394 and bin78.fa_assembly.RAST.CDS.384

2. Copper-transporting ATPase, EC 3.6.3.4, 3.6.3.-
   H2O [cytosol] + ATP [cytosol] + Cu2+ [cytosol] -> ADP [cytosol] + Phosphate [cytosol] + Cu2+ [extracellular space] + H+ [cytosol]
   Genes: bin78.fa_assembly.RAST.CDS.1394 and bin78.fa_assembly.RAST.CDS.384

3. magnesium transport in/out via permease (no H+), EC 1.A.35.-.-
   Mg [cytosol] <-> Mg [extracellular space]
   Genes: bin78.fa_assembly.RAST.CDS.12_mRNA and bin78.fa_assembly.RAST.CDS.12

4. cobalt (Co+2) transport via diffusion (extracellular to periplasm)
   Co2+ [cytosol] <-> Co2+ [extracellular space]
   Genes: bin78.fa_assembly.RAST.CDS.12_mRNA and bin78.fa_assembly.RAST.CDS.12

5. Mercury (Hg+2) ABC transporter (periplasm)
   H2O [cytosol] + ATP [cytosol] + Hg2+ [cytosol] -> ADP [cytosol] + Phosphate [cytosol] + H+ [cytosol] + Hg2+ [extracellular space]
   Genes: bin78.fa_assembly.RAST.CDS.1394 and bin78.fa_assembly.RAST.CDS.384

6. enterobactin Fe(III) binding (spontaneous)
   Enterobactin + fe3 <-> Fe-enterochlin  (extracellular space)

7. sulfate-transporting ATPase, EC 3.6.3.25
   H2O [cytosol] + ATP [cytosol] + Sulfate [extracellular space] -> ADP [cytosol] + Phosphate [cytosol] + Sulfate [cytosol] + H+ [cytosol]

8. Chloride/proton antiport
   H+ [cytosol] + 2 Cl- [extracellular space] -> H+ [extracellular space] + 2 Cl- [cytosol]

Genes: bin78.fa_assembly.RAST.CDS.1394, bin78.fa_assembly.RAST.CDS.384, bin78.fa_assembly.RAST.CDS.12_mRNA, bin78.fa_assembly.RAST.CDS.12

Subsystem: Inorganic Ion Transport and Metabolism